genome-scale metabolic model for Pseudomonas aeruginosa PAO1 (medeirosfilho1/Integration-paeruginosa): ppGpp biosynthesis
Organism: Pseudomonas aeruginosa PAO1
4 reactions and 3 genes.

- ATP + GTP → AMP + Guanosine 5'-triphosphate,3'-diphosphate in the cytosol. ATP:GTP 3'-pyrophosphotransferase (EC 2.7.6.5), encoded by relA [PA0934]. PROTEIN_ASSOCIATION: RelA
PROTEIN_CLASS: 2.7.6.5
SOURCE: iMO1056|Opt208964
DGR: -23.56
DGR_ERROR: 0.24
KEGG: R00429
METACYC: GTPPYPHOSKIN-RXN.c
BIGG: GTPDPK
IMO1056: GTPDPK
KEGG_PATHWAY: Purine metabolism
METACYC_PATHWAY: Biosynthesis|Metabolic-Regulators|PPGPPMET-PWY
MODELSEED_PATHWAY: Scenario:Stringent Response, (p)ppGpp metabolism/GDP to ppGpp;Scenario:Stringent Response, (p)ppGpp metabolism/GTP to ppGpp;Scenario:Stringent Response, (p)ppGpp metabolism/ppGpp to GDP
REFERENCES: null
- H2O + Guanosine 5'-triphosphate,3'-diphosphate → Phosphate + H+ + Guanosine 3',5'-bis(diphosphate) in the cytosol. Guanosine 3'-diphosphate 5'-triphosphate 5'-phosphohydrolase (EC 3.6.1.11, 3.6.1.40), encoded by ppx [PA5241]. PROTEIN_ASSOCIATION: Ppx
PROTEIN_CLASS: 3.6.1.11
SOURCE: Curation
DGR: -6.82
DGR_ERROR: 0.72
KEGG: R03409
METACYC: PPPGPPHYDRO-RXN.c
BIGG: EPPP2|GDPT|GTPDPDP
IMO1056: null
KEGG_PATHWAY: Purine metabolism
METACYC_PATHWAY: Biosynthesis|Metabolic-Regulators|PPGPPMET-PWY
MODELSEED_PATHWAY: Scenario:Stringent Response, (p)ppGpp metabolism/GDP to ppGpp;Scenario:Phosphate metabolism/Pyrophosphate to Orthophosphate;Scenario:Stringent Response, (p)ppGpp metabolism/GTP to ppGpp;Scenario:Stringent Response, (p)ppGpp metabolism/ppGpp to GDP
REFERENCES: null
- H2O + Guanosine 3',5'-bis(diphosphate) → PPi + GDP in the cytosol. Guanosine-3',5'-bis(diphosphate) 3'-pyrophosphohydrolase (EC 3.1.7.2), encoded by spoT [PA5338]. PROTEIN_ASSOCIATION: SpoT
PROTEIN_CLASS: 3.1.7.2
SOURCE: iMO1056|Opt208964
DGR: -3.74
DGR_ERROR: 0.75
KEGG: R00336
METACYC: PPGPPSYN-RXN.c
BIGG: G35DP|GDPDP3PH|PPGPP|PPGPPDP
IMO1056: GDPDP3PH
KEGG_PATHWAY: Purine metabolism
METACYC_PATHWAY: Biosynthesis|Metabolic-Regulators|PPGPPMET-PWY
MODELSEED_PATHWAY: Scenario:Stringent Response, (p)ppGpp metabolism/GDP to ppGpp;Scenario:Stringent Response, (p)ppGpp metabolism/GTP to ppGpp;Scenario:Stringent Response, (p)ppGpp metabolism/ppGpp to GDP
REFERENCES: null
- ATP + GDP → AMP + Guanosine 3',5'-bis(diphosphate) in the cytosol. GDP diphosphokinase (EC 2.7.6.5), encoded by relA [PA0934]. PROTEIN_ASSOCIATION: RelA
PROTEIN_CLASS: 2.7.6.5
SOURCE: Curation
DGR: -23.56
DGR_ERROR: 0.24
KEGG: null
METACYC: GDPPYPHOSKIN-RXN.c
BIGG: GDPDPK
IMO1056: null
KEGG_PATHWAY: null
METACYC_PATHWAY: Biosynthesis|Metabolic-Regulators|PPGPPMET-PWY
MODELSEED_PATHWAY: null
REFERENCES: null